One subsystem of Path2Models BMID000000142360, a genome-scale metabolic model of Bacillus cereus FRI-35: 1 reaction and 1 gene.
The model assigns no subsystems; reactions are grouped by the KEGG pathway of their KEGG reaction, so a group may be only a fragment of its pathway. Arrows are two-way because the pipeline did not curate directions.

- 4 H(+) + acetate + 7-methyl-3-oxooct-6-enoyl-CoA OK <=> 4 H(+) + 3-hydroxy-3-(4-methylpent-3-en-1-yl)glutaryl-CoA(5-) in the intracellular. 3-hydroxy-3-(4-methylpent-3-en-1-yl)glutaryl-CoA acetate-lyase (7-methyl-3-oxooct-6-enoyl-CoA-forming) (EC 4.1.3.26, 4.1.3.4), encoded by BCK_22100.

Subsystem: Geraniol degradation